Glyoxylate and dicarboxylate metabolism in Nitrobacter hamburgensis X14
Subsystem of KBase model GCF_000013885.1, a genome-scale metabolic model of Nitrobacter hamburgensis X14. It holds 13 reactions and 15 genes.
The model file names no subsystems; reactions are grouped by the subsystem or pathway that their identifiers have in BiGG, VMH, KEGG or MetaCyc, so a group may be only a fragment of its pathway.

- NAD + Glycerate ⇌ NADH + H+ + Tartronate semialdehyde in the cytosol. (R)-Glycerate:NAD+ oxidoreductase (EC 1.1.1.60), encoded by NHAM_RS07510. KEGG R01745.
- NADP + Glycerate ⇌ NADPH + H+ + Tartronate semialdehyde in the cytosol. (R)-Glycerate:NADP+ oxidoreductase (EC 1.1.1.60), encoded by NHAM_RS07510. KEGG R01747.
- Isocitrate ⇌ Succinate + Glyoxalate in the cytosol. isocitrate glyoxylate-lyase (succinate-forming) (EC 4.1.3.1), encoded by NHAM_RS05595. KEGG R00479.
- NADP + Glycolate ⇌ NADPH + Glyoxalate + H+ in the cytosol. Glycolate:NADP+ oxidoreductase (EC 1.1.1.26, 1.1.1.79), encoded by NHAM_RS00220. KEGG R00465.
- NAD + Glycolate ⇌ NADH + Glyoxalate + H+ in the cytosol. Glycolate:NAD+ oxidoreductase (EC 1.1.1.26, 1.1.1.29, 1.1.99.14), encoded by NHAM_RS00220. KEGG R00717.
- H2O + NAD + Glyoxalate ⇌ NADH + 2 H+ + Oxalate in the cytosol. aldehyde dehydrogenase (glyoxylate, NAD), encoded by NHAM_RS09430.
- NADP + (R)-3-Hydroxybutanoyl-CoA ⇌ NADPH + H+ + Acetoacetyl-CoA in the cytosol. (R)-3-Hydroxybutanoyl-CoA:NADP+ oxidoreductase (EC 1.1.1.36), encoded by NHAM_RS18925. KEGG R01977.
- 2 H2O2 → 2 H2O + O2 in the cytosol. hydrogen-peroxide:hydrogen-peroxide oxidoreductase (EC 1.11.1.21, 1.11.1.6), encoded by NHAM_RS19595 and NHAM_RS19600 and NHAM_RS04420 and NHAM_RS04375 and NHAM_RS04165 and NHAM_RS00180. KEGG R00009.
- 2 L-Glutamate + 2 Oxidizedferredoxin ⇌ 2-Oxoglutarate + L-Glutamine + 2 H+ + 2 Reducedferredoxin in the cytosol. L-Glutamate:ferredoxin oxidoreductase (transaminating) (EC 1.4.7.1), encoded by NHAM_RS02200. KEGG R00021.
- NAD + Formate → NADH + CO2 in the cytosol. Formate:NAD+ oxidoreductase (EC 1.17.1.9, 1.2.1.2), encoded by NHAM_RS16065. KEGG R00519.
- H2O + 2-Phosphoglycolate → Phosphate + Glycolate in the cytosol. 2-Phosphoglycolate phosphohydrolase (EC 3.1.3.18), encoded by NHAM_RS07555. KEGG R01334.
- O2 + Glycolate → H2O2 + Glyoxalate in the cytosol. Glycolate:oxygen 2-oxidoreductase (EC 1.1.3.15), encoded by NHAM_RS16420. KEGG R00475.
- H2O + NAD + Glycolaldehyde → NADH + 2 H+ + Glycolate in the cytosol. glycolaldehyde:NAD+ oxidoreductase (EC 1.2.1.21), no gene assigned. KEGG R01333.